model (rangel10/tesis-repo): Nucleotide Salvage Pathway
Organism: Saccharomyces cerevisiae S288C
82 reactions and 30 genes.

1. Adenylate kinase (ADK1), EC 2.7.4.3
   AMP + ATP <=> 2 ADP  (cytosol)
   Genes: ADK1 [YDR226W]

2. Adenylate kinase  mitochondrial (ADK1m), EC 2.7.4.3
   AMP + ATP <=> 2 ADP  (mitochondrion)
   Genes: ADK2 [YER170W]

3. Adentylate kinase (GTP) (ADK3), EC 2.7.4.10, 2.7.4.4
   AMP + GTP <=> ADP + GDP  (cytosol)
   Genes: ADK1 [YDR226W]

4. Adentylate kinase  GTP (ADK3m), EC 2.7.4.10, 2.7.4.4
   AMP + GTP <=> ADP + GDP  (mitochondrion)
   Genes: ADK2 [YER170W]

5. Adentylate kinase  ITP   mitochondrial (ADK4m)
   AMP + ITP <=> ADP + IDP  (mitochondrion)
   Genes: ADK2 [YER170W]

6. AMP nucleosidase (AMPN), EC 3.2.2.4
   AMP + H2O => Adenine + Alpha-D-Ribose 5-phosphate  (cytosol)
   Genes: AMD1 [YML035C] or YBR284W or YJL070C

7. Adenine deaminase (ADD), EC 3.5.4.2
   Adenine + H2O + H+ => Hypoxanthine + Ammonium  (cytosol)
   Genes: AAH1 [YNL141W]

8. Hypoxanthine phosphoribosyltransferase (Hypoxanthine) (HXPRT), EC 2.4.2.8
   Hypoxanthine + 5-Phospho-alpha-D-ribose 1-diphosphate => IMP + Diphosphate  (cytosol)
   Genes: HPT1 [YDR399W]

9. 5'-nucleotidase (IMP) (NTD11), EC 3.1.3.5, 3.1.3.99
   H2O + IMP => Inosine + Phosphate  (cytosol)
   Genes: ISN1 [YOR155C]

10. Insosine kinase (INSK), EC 2.7.1.73
   ATP + Inosine => ADP + H+ + IMP  (cytosol)

11. Purine-nucleoside phosphorylase (Inosine) (PUNP5), EC 2.4.2.1, 2.4.2.15
   Inosine + Phosphate <=> Hypoxanthine + Alpha-D-Ribose 1-phosphate  (cytosol)
   Genes: PNP1 [YLR209C]

12. Purine-nucleoside phosphorylase (Deoxyinosine) (PUNP6), EC 2.4.2.1, 2.4.2.4
   Deoxyinosine + Phosphate <=> 2-Deoxy-D-ribose 1-phosphate + Hypoxanthine  (cytosol)
   Genes: PNP1 [YLR209C]

13. Purine-nucleoside phosphorylase (Deoxyadenosine) (PUNP2), EC 2.4.2.1
   Deoxyadenosine + Phosphate <=> 2-Deoxy-D-ribose 1-phosphate + Adenine  (cytosol)
   Genes: PNP1 [YLR209C]

14. Purine-nucleoside phosphorylase (Deoxyguanosine) (PUNP4), EC 2.4.2.1, 2.4.2.4
   Deoxyguanosine + Phosphate <=> 2-Deoxy-D-ribose 1-phosphate + Guanine  (cytosol)
   Genes: PNP1 [YLR209C]

15. Guanine deaminase (GUAD), EC 3.5.4.3
   Guanine + H2O + H+ => Ammonium + Xanthine  (cytosol)
   Genes: GUD1 [YDL238C]

16. Xanthine phosphoribosyltransferase (XPPT), EC 2.4.2.22, 2.4.2.8
   5-Phospho-alpha-D-ribose 1-diphosphate + Xanthine => Diphosphate + Xanthosine 5'-phosphate  (cytosol)
   Genes: XPT1 [YJR133W]

17. 5'-nucleotidase (XMP) (NTD10), EC 3.1.3.5
   H2O + Xanthosine 5'-phosphate => Phosphate + Xanthosine  (cytosol)

18. Purine-nucleoside phosphorylase (Xanthosine) (PUNP7), EC 2.4.2.-, 2.4.2.1
   Phosphate + Xanthosine <=> Alpha-D-Ribose 1-phosphate + Xanthine  (cytosol)
   Genes: PNP1 [YLR209C]

19. Purine-nucleoside phosphorylase (Adenosine) (PUNP1), EC 2.4.2.1
   Adenosine + Phosphate <=> Adenine + Alpha-D-Ribose 1-phosphate  (cytosol)
   Genes: PNP1 [YLR209C]

20. Adenine phosphoribosyltransferase (ADPT), EC 2.4.2.7, 2.4.2.8
   Adenine + 5-Phospho-alpha-D-ribose 1-diphosphate => AMP + Diphosphate  (cytosol)
   Genes: APT1 [YML022W] or APT2 [YDR441C]

21. Purine-nucleoside phosphorylase (Guanosine) (PUNP3), EC 2.4.2.1, 2.4.2.15
   Guanosine + Phosphate <=> Guanine + Alpha-D-Ribose 1-phosphate  (cytosol)
   Genes: PNP1 [YLR209C]

22. Guanine phosphoribosyltransferase (GUAPRT), EC 2.4.2.22, 2.4.2.7, 2.4.2.8
   Guanine + 5-Phospho-alpha-D-ribose 1-diphosphate => GMP + Diphosphate  (cytosol)
   Genes: HPT1 [YDR399W]

23. 5'-nucleotidase (GMP) (NTD9), EC 3.1.3.5
   GMP + H2O => Guanosine + Phosphate  (cytosol)

24. Ribosylpyrimidine nucleosidase (GNNUC), EC 3.2.2.1, 3.2.2.8
   Guanosine + H2O => Guanine + D-Ribose  (cytosol)
   Genes: URH1 [YDR400W]

25. Guanosine kinase (GSNK), EC 2.7.1.73
   ATP + Guanosine => ADP + GMP + H+  (cytosol)

26. Pyrimidine-nucleoside phosphorylase (uracil) (PYNP2r), EC 2.4.2.2, 2.4.2.3
   Phosphate + Uridine <=> Alpha-D-Ribose 1-phosphate + Uracil  (cytosol)

27. ATP diphosphohydrolase (ATPH1), EC 3.6.1.5
   ATP + 2 H2O => AMP + 2 H+ + 2 Phosphate  (cytosol)
   Genes: YND1 [YER005W]

28. CMP nucleosidase (CMPN), EC 3.2.2.10
   CMP + H2O => Cytosine + Alpha-D-Ribose 5-phosphate  (cytosol)

29. Cytidylate kinase (CMP) (CYTK1), EC 2.7.4.14, 2.7.4.25
   CMP + ATP <=> ADP + CDP  (cytosol)

30. Nucleoside-diphosphate kinase (ATP:CDP) (NDPK3), EC 2.7.4.6
   CDP + ATP <=> ADP + CTP  (cytosol)
   Genes: YNK1 [YKL067W]

31. Ribonucleoside triphosphate reductase  CTP (RNTR3), EC 1.17.4.2
   CTP + Reduced thioredoxin => DCTP + H2O + Oxidized thioredoxin  (cytosol)
   Genes: TRX2 [YGR209C] or TRX1 [YLR043C]

32. DCTP deaminase (DCTPD), EC 3.5.4.13
   DCTP + H2O + H+ => DUTP + Ammonium  (cytosol)
   Genes: DCD1 [YHR144C]

33. Nucleoside-diphosphate kinase (ATP:dUDP) (NDPK6), EC 2.7.4.6
   ATP + DUDP <=> ADP + DUTP  (cytosol)
   Genes: YNK1 [YKL067W]

34. Nucleoside-diphosphate kinase (ATP:dCDP) (NDPK7), EC 2.7.4.6
   DCDP + ATP <=> ADP + DCTP  (cytosol)
   Genes: YNK1 [YKL067W]

35. Ribonucleoside-diphosphate reductase (CDP) (RNDR3), EC 1.17.4.1
   CDP + Reduced thioredoxin => DCDP + H2O + Oxidized thioredoxin  (cytosol)
   Genes: ((RNR1 [YER070W] and RNR2 [YJL026W]) and TRX1 [YLR043C]) or ((RNR1 [YER070W] and RNR2 [YJL026W]) and TRX2 [YGR209C])

36. Cytidylate kinase (dCMP) (CYTK2), EC 2.7.4.13, 2.7.4.14, 2.7.4.25
   DCMP + ATP <=> ADP + DCDP  (cytosol)

37. Deoxyadenylate kinase (DADK), EC 2.7.4.11, 2.7.4.13, 2.7.4.3
   ATP + DAMP <=> ADP + DADP  (cytosol)

38. Nucleoside-diphosphate kinase (ATP:dADP) (NDPK8), EC 2.7.4.6
   ATP + DADP <=> ADP + DATP  (cytosol)
   Genes: YNK1 [YKL067W]

39. DTMP kinase (DTMPK), EC 2.7.4.12, 2.7.4.13, 2.7.4.9
   ATP + DTMP <=> ADP + DTDP  (cytosol)
   Genes: CDC8 [YJR057W]

40. Nucleoside-diphosphate kinase (ATP:dTDP) (NDPK4), EC 2.7.4.6
   ATP + DTDP <=> ADP + DTTP  (cytosol)
   Genes: YNK1 [YKL067W]

41. GTP diphosphohydrolase (GTPH1), EC 3.6.1.5
   GTP + 2 H2O => GMP + 2 H+ + 2 Phosphate  (cytosol)
   Genes: YND1 [YER005W]

42. Nucleoside diphosphatase  ADP (NDP1), EC 3.1.3, 3.1.3.2, 3.6.1.15
   ADP + H2O => AMP + H+ + Phosphate  (cytosol)
   Genes: YND1 [YER005W]

43. Nucleoside diphosphatase  GDP (NDP3), EC 3.6.1.42, 3.6.1.5, 3.6.1.6
   GDP + H2O => GMP + H+ + Phosphate  (cytosol)
   Genes: YND1 [YER005W]

44. Nucleoside diphosphatase  GDP   Golgi (NDP3g), EC 3.6.1.42, 3.6.1.5, 3.6.1.6
   GDP + H2O => GMP + H+ + Phosphate  (Golgi apparatus)
   Genes: GDA1 [YEL042W]

45. Nucleoside diphosphatase  UDP (NDP7), EC 3.1.3.2, 3.6.1.5, 3.6.1.6
   H2O + UDP => H+ + Phosphate + UMP  (cytosol)
   Genes: YND1 [YER005W]

46. 5'-nucleotidase (UMP) (NTD2), EC 3.1.3.5
   H2O + UMP => Phosphate + Uridine  (cytosol)
   Genes: SDT1 [YGL224C]

47. UMP kinase (UMPK), EC 2.7.4.14, 2.7.4.22, 2.7.4.4
   ATP + UMP <=> ADP + UDP  (cytosol)
   Genes: URA6 [YKL024C]

48. Nucleoside-diphosphate kinase (ATP:GDP) (NDPK1), EC 2.7.4.6
   ATP + GDP <=> ADP + GTP  (cytosol)
   Genes: YNK1 [YKL067W]

49. Nucleoside-diphosphate kinase (ATP:UDP) (NDPK2), EC 2.7.4.6
   ATP + UDP <=> ADP + UTP  (cytosol)
   Genes: YNK1 [YKL067W]

50. Ribonucleoside triphosphate reductase  UTP (RNTR4), EC 1.17.4.2
   Reduced thioredoxin + UTP => DUTP + H2O + Oxidized thioredoxin  (cytosol)
   Genes: TRX1 [YLR043C] or TRX2 [YGR209C]

51. UTP diphosphohydrolase (UTPH1), EC 3.6.1.5
   2 H2O + UTP => 2 H+ + 2 Phosphate + UMP  (cytosol)
   Genes: YND1 [YER005W]

52. 5'-nucleotidase (dUMP) (NTD1), EC 3.1.3.5, 3.1.3.89
   DUMP + H2O => Deoxyuridine + Phosphate  (cytosol)

53. 5'-nucleotidase (dCMP) (NTD3), EC 3.1.3.5, 3.1.3.89
   DCMP + H2O => Deoxycytidine + Phosphate  (cytosol)

54. Deoxycytidine deaminase (DCYTD), EC 3.5.4.5
   Deoxycytidine + H2O + H+ => Deoxyuridine + Ammonium  (cytosol)
   Genes: CDD1 [YLR245C]

55. 5'-nucleotidase (CMP) (NTD4), EC 3.1.3.5, 3.1.3.91
   CMP + H2O => Cytidine + Phosphate  (cytosol)
   Genes: SDT1 [YGL224C]

56. Cytidine kinase (GTP) (CYTDK2), EC 2.7.1.213, 2.7.1.48
   Cytidine + GTP => CMP + GDP + H+  (cytosol)
   Genes: URK1 [YNR012W]

57. 5'-nucleotidase (dTMP) (NTD5), EC 3.1.3.35, 3.1.3.5, 3.1.3.89
   DTMP + H2O => Phosphate + Thymidine  (cytosol)

58. 5'-nucleotidase (dAMP) (NTD6), EC 3.1.3.5, 3.1.3.89
   DAMP + H2O => Deoxyadenosine + Phosphate  (cytosol)

59. Deoxyadenosine deaminase (DADA), EC 3.5.4.4
   Deoxyadenosine + H2O + H+ => Deoxyinosine + Ammonium  (cytosol)
   Genes: AAH1 [YNL141W]

60. 5'-nucleotidase (AMP) (NTD7), EC 3.1.3.5
   AMP + H2O => Adenosine + Phosphate  (cytosol)

61. Adenosine deaminase (ADA), EC 3.5.4.4
   Adenosine + H2O + H+ => Inosine + Ammonium  (cytosol)
   Genes: AAH1 [YNL141W]

62. Adenosine kinase (ADNK1), EC 2.7.1.20, 2.7.1.74
   Adenosine + ATP => ADP + AMP + H+  (cytosol)
   Genes: ADO1 [YJR105W]

63. Adenosine hydrolase (ADNUC), EC 3.2.2.1, 3.2.2.7, 3.2.2.8
   Adenosine + H2O => Adenine + D-Ribose  (cytosol)
   Genes: URH1 [YDR400W]

64. Nucleoside-triphosphatase (GTP) (NTP3), EC 3.6.1.15, 3.6.1.5, 3.6.5.1
   GTP + H2O => GDP + H+ + Phosphate  (cytosol)

65. Ribonucleoside-diphosphate reductase (ADP) (RNDR1), EC 1.17.4.1
   ADP + Reduced thioredoxin => DADP + H2O + Oxidized thioredoxin  (cytosol)
   Genes: ((RNR3 [YIL066C] and RNR2 [YJL026W]) and TRX1 [YLR043C]) or ((RNR3 [YIL066C] and RNR2 [YJL026W]) and TRX2 [YGR209C]) or ((RNR1 [YER070W] and RNR2 [YJL026W]) and TRX1 [YLR043C]) or ((RNR1 [YER070W] and RNR2 [YJL026W]) and TRX2 [YGR209C])

66. Ribonucleoside diphosphate reductase  nuclear (RNDR1n), EC 1.17.4.1
   ADP + Reduced thioredoxin => DADP + H2O + Oxidized thioredoxin  (nucleus)
   Genes: ((RNR4 [YGR180C] and RNR3 [YIL066C]) and TRX1 [YLR043C]) or ((RNR4 [YGR180C] and RNR3 [YIL066C]) and TRX2 [YGR209C]) or ((RNR1 [YER070W] and RNR4 [YGR180C]) and TRX1 [YLR043C]) or ((RNR1 [YER070W] and RNR4 [YGR180C]) and TRX2 [YGR209C])

67. Ribonucleoside-diphosphate reductase (GDP) (RNDR2), EC 1.17.4.1
   GDP + Reduced thioredoxin => DGDP + H2O + Oxidized thioredoxin  (cytosol)
   Genes: ((RNR1 [YER070W] and RNR2 [YJL026W]) and TRX1 [YLR043C]) or ((RNR1 [YER070W] and RNR2 [YJL026W]) and TRX2 [YGR209C])

68. Nucleoside diphosphatase  dGDP (NDP4), EC 3.1.3.5, 3.6.1.6
   DGDP + H2O => DGMP + H+ + Phosphate  (cytosol)

69. 5'-nucleotidase (dGMP) (NTD8), EC 3.1.3.5, 3.1.3.89
   DGMP + H2O => Deoxyguanosine + Phosphate  (cytosol)

70. Nucleoside-diphosphate kinase (ATP:dGDP) (NDPK5), EC 2.7.4.6
   DGDP + ATP <=> ADP + DGTP  (cytosol)
   Genes: YNK1 [YKL067W]

71. Nucleoside triphosphatase  dGTP (NTP4), EC 3.6.1, 3.6.1.15
   DGTP + H2O => DGDP + H+ + Phosphate  (cytosol)

72. Ribonucleoside diphosphate reductase  GDP   nuclear (RNDR2n), EC 1.17.4.1
   GDP + Reduced thioredoxin => DGDP + H2O + Oxidized thioredoxin  (nucleus)
   Genes: ((RNR1 [YER070W] and RNR4 [YGR180C]) and TRX1 [YLR043C]) or ((RNR1 [YER070W] and RNR4 [YGR180C]) and TRX2 [YGR209C])

73. Ribonucleoside diphosphate reductase  CDP   nuclear (RNDR3n), EC 1.17.4.1
   CDP + Reduced thioredoxin => DCDP + H2O + Oxidized thioredoxin  (nucleus)
   Genes: ((RNR1 [YER070W] and RNR4 [YGR180C]) and TRX1 [YLR043C]) or ((RNR1 [YER070W] and RNR4 [YGR180C]) and TRX2 [YGR209C])

74. Ribonucleoside-diphosphate reductase (UDP) (RNDR4), EC 1.17.4.1
   Reduced thioredoxin + UDP => DUDP + H2O + Oxidized thioredoxin  (cytosol)
   Genes: ((RNR1 [YER070W] and RNR2 [YJL026W]) and TRX1 [YLR043C]) or ((RNR1 [YER070W] and RNR2 [YJL026W]) and TRX2 [YGR209C])

75. Uridylate kinase (dUMP) (URIDK2r), EC 2.7.4.13, 2.7.4.4, 2.7.4.9
   ATP + DUMP <=> ADP + DUDP  (cytosol)
   Genes: URA6 [YKL024C]

76. Ribonucleoside diphosphate reductase  UDP   nuclear (RNDR4n), EC 1.17.4.1
   Reduced thioredoxin + UDP => DUDP + H2O + Oxidized thioredoxin  (nucleus)
   Genes: ((RNR1 [YER070W] and RNR4 [YGR180C]) and TRX1 [YLR043C]) or ((RNR1 [YER070W] and RNR4 [YGR180C]) and TRX2 [YGR209C])

77. Uridylate kinase  dUMP   nuclear (URIDK2rn), EC 2.7.4.13, 2.7.4.4, 2.7.4.9
   ATP + DUMP <=> ADP + DUDP  (nucleus)
   Genes: URA6 [YKL024C]

78. Ribonucleoside triphosphate reductase  ATP (RNTR1), EC 1.17.4.2
   ATP + Reduced thioredoxin => DATP + H2O + Oxidized thioredoxin  (cytosol)
   Genes: TRX1 [YLR043C] or TRX2 [YGR209C]

79. Ribonucleoside triphosphate reductase  GTP (RNTR2), EC 1.17.4.2
   GTP + Reduced thioredoxin => DGTP + H2O + Oxidized thioredoxin  (cytosol)
   Genes: TRX1 [YLR043C] or TRX2 [YGR209C]

80. UMP kinase  nuclear (UMPKn), EC 2.7.4.14, 2.7.4.22, 2.7.4.4
   ATP + UMP <=> ADP + UDP  (nucleus)
   Genes: URA6 [YKL024C]

81. Adentylate kinase (ITP) (ADK4)
   AMP + ITP <=> ADP + IDP  (cytosol)
   Genes: ADK1 [YDR226W]

82. Nucleoside diphosphate kinase  ATPIDP (NDPK9), EC 2.7.4.6
   ATP + IDP <=> ADP + ITP  (cytosol)
   Genes: YNK1 [YKL067W]

Genes: AAH1, ADK1, ADK2, ADO1, URH1, APT1, APT2, AMD1, YBR284W, YJL070C, YND1, DCD1, CDD1, URK1, CDC8, GUD1, HPT1, GDA1, YNK1, ISN1, SDT1, RNR3, RNR2, TRX1, TRX2, RNR1, RNR4, XPT1, URA6, PNP1